L_helveticus_CNRZ32 (BioSystemsUM/lab_models): Nucleotide Salvage Pathway
Organism: an organism or community that the file does not name
58 reactions and 29 genes.
The model file names no subsystems; reactions are grouped by the subsystem or pathway that their identifiers have in BiGG, VMH, KEGG or MetaCyc, so a group may be only a fragment of its pathway.

reaction | equation | compartment | EC | gene rule | PMID
Pyruvate kinase(2) | H+ + Phosphoenolpyruvate + UDP -> Pyruvate + UTP | cytoplasm | 2.7.1.40 | pyk | -
Ribonucleoside triphosphate reductase  UTP | Reduced thioredoxin + UTP -> DUTP + H2O + Oxidized thioredoxin | cytoplasm | 1.17.4.2 | nrdJ | -
DUTP diphosphatase | DUTP + H2O -> DUMP + H+ + Diphosphate | cytoplasm | 3.6.1.-, 3.6.1.23, 3.6.1.9 | LHE_RS21635 | -
5'-nucleotidase (dUMP) | DUMP + H2O -> Deoxyuridine + Phosphate | cytoplasm | 3.1.3.5, 3.1.3.89 | LHE_RS12070 or LHE_RS17015 | -
Deoxyuridine phosphorylase | Deoxyuridine + Phosphate <-> 2-Deoxy-D-ribose 1-phosphate + Uracil | cytoplasm | 2.4.2.1, 2.4.2.2, 2.4.2.3 | LHE_RS17400 or LHE_RS12890 | -
Pyrimidine-nucleoside phosphorylase (uracil) | Phosphate + Uridine <-> Alpha-D-Ribose 1-phosphate + Uracil | cytoplasm | 2.4.2.2, 2.4.2.3 | LHE_RS12890 | -
Purine-nucleoside phosphorylase (Xanthosine) | Phosphate + Xanthosine <-> Alpha-D-Ribose 1-phosphate + Xanthine | cytoplasm | 2.4.2.-, 2.4.2.1 | LHE_RS17400 | -
Xanthine phosphoribosyltransferase | Diphosphate + Xanthosine 5-phosphate <-> 5-Phospho-alpha-D-ribose 1-diphosphate + Xanthine | cytoplasm | 2.4.2.22, 2.4.2.8 | hpt or hpt or LHE_RS22240 | -
Guanine phosphoribosyltransferase | Guanine + 5-Phospho-alpha-D-ribose 1-diphosphate -> GMP + Diphosphate | cytoplasm | 2.4.2.22, 2.4.2.7, 2.4.2.8 | hpt or hpt or LHE_RS22240 or LHE_RS18815 or LHE_RS12980 | -
Guanylate kinase (GMP:ATP) | ATP + GMP <-> ADP + GDP | cytoplasm | 2.7.4.8 | LHE_RS19240 | -
5'-nucleotidase (GMP) | GMP + H2O -> Guanosine + Phosphate | cytoplasm | 3.1.3.5 | LHE_RS17015 | -
Uracil phosphoribosyltransferase | Diphosphate + UMP <-> 5-Phospho-alpha-D-ribose 1-diphosphate + Uracil | cytoplasm | 2.4.2.9 | pyrR or LHE_RS15875 or pyrR | -
Hypoxanthine phosphoribosyltransferase (Hypoxanthine) | IMP + Diphosphate <-> Hypoxanthine + 5-Phospho-alpha-D-ribose 1-diphosphate | cytoplasm | 2.4.2.8 | hpt or hpt | -
Deoxyuridine kinase (ATP:Deoxyuridine) | ATP + Deoxyuridine -> ADP + DUMP + H+ | cytoplasm | 2.7.1.145, 2.7.1.21 | LHE_RS15855 | -
Uridylate kinase (dUMP) | ATP + DUMP -> ADP + DUDP | cytoplasm | 2.7.4.13, 2.7.4.4, 2.7.4.9 | LHE_RS21470 | -
Thymidylate synthase | DUMP + 5,10-Methylenetetrahydrofolate <-> 7,8-Dihydrofolate + DTMP | cytoplasm | 2.1.1.45 | LHE_RS16615 | -
5'-nucleotidase (dTMP) | DTMP + H2O -> Phosphate + Thymidine | cytoplasm | 3.1.3.35, 3.1.3.5, 3.1.3.89 | LHE_RS12070 or LHE_RS17015 | -
Thymidine kinase (ATP:thymidine) | ATP + Thymidine -> ADP + DTMP + H+ | cytoplasm | 2.7.1.145, 2.7.1.21 | LHE_RS15855 | -
DTMP kinase | ATP + DTMP -> ADP + DTDP | cytoplasm | 2.7.4.12, 2.7.4.13, 2.7.4.9 | LHE_RS21470 | -
Thymidine phosphorylase | Phosphate + Thymidine -> 2-Deoxy-D-ribose 1-phosphate + Thymine | cytoplasm | 2.4.2.2, 2.4.2.4 | LHE_RS12890 | -
5'-nucleotidase (dGMP) | DGMP + H2O -> Deoxyguanosine + Phosphate | cytoplasm | 3.1.3.5, 3.1.3.89 | LHE_RS17015 or LHE_RS12070 | -
Purine-nucleoside phosphorylase (Deoxyguanosine) | Deoxyguanosine + Phosphate -> 2-Deoxy-D-ribose 1-phosphate + Guanine | cytoplasm | 2.4.2.1, 2.4.2.4 | LHE_RS17400 | -
Ribonucleoside triphosphate reductase  GTP | GTP + Reduced thioredoxin -> DGTP + H2O + Oxidized thioredoxin | cytoplasm | 1.17.4.2 | nrdJ | -
5'-nucleotidase (CMP) | CMP + H2O -> Cytidine + Phosphate | cytoplasm | 3.1.3.5, 3.1.3.91 | LHE_RS17015 | -
Pyruvate kinase(3) | GDP + H+ + Phosphoenolpyruvate -> GTP + Pyruvate | cytoplasm | 2.7.1.40 | pyk | -
Nucleoside-diphosphate kinase (ATP:GDP) | ATP + GDP -> ADP + GTP | cytoplasm | 2.7.4.6 | LHE_RS21825 | -
UMP kinase | ATP + UMP <-> ADP + UDP | cytoplasm | 2.7.4.14, 2.7.4.22, 2.7.4.4 | LHE_RS18940 | -
Adenosine deaminase | Adenosine + H2O + H+ -> Ammonium + Inosine | cytoplasm | 3.5.4.4 | LHE_RS14015 | -
Inosine hydrolase | H2O + Inosine -> Hypoxanthine + D-Ribose | cytoplasm | 3.2.2.1, 3.2.2.2, 3.2.2.8 | LHE_RS16485 | -
Purine-nucleoside phosphorylase (Inosine) | Inosine + Phosphate -> Hypoxanthine + Alpha-D-Ribose 1-phosphate | cytoplasm | 2.4.2.1, 2.4.2.15 | LHE_RS17400 | -
Ribonucleoside triphosphate reductase  ATP | ATP + Reduced thioredoxin -> DATP + H2O + Oxidized thioredoxin | cytoplasm | 1.17.4.2 | nrdJ | -
Nucleoside triphosphate pyrophosphorylase (ditp) | DITP(4-) + H2O -> DIMP + Diphosphate | cytoplasm | 3.6.1.-, 3.6.1.66 | LHE_RS21180 or LHE_RS17475 | -
Nicotinate-nucleotide adenylyltransferase | ATP + H+ + Nicotinate D-ribonucleotide -> Deamino-NAD+ + Diphosphate | cytoplasm | 2.7.7.1, 2.7.7.18 | LHE_RS20175 | -
Nucleoside triphosphate pyrophosphorylase (itp) | H2O + ITP <-> H+ + IMP + Diphosphate | cytoplasm | 3.6.1.-, 3.6.1.8, 3.6.1.9 | LHE_RS21180 or LHE_RS17475 | -
5'-nucleotidase (IMP) | H2O + IMP -> Inosine + Phosphate | cytoplasm | 3.1.3.5, 3.1.3.99 | LHE_RS17015 | -
Ribonucleoside diphosphate reductase  UDP | Reduced thioredoxin + UDP -> DUDP + H2O + Oxidized thioredoxin | cytoplasm | 1.17.4.1 | nrdE or nrdF | -
Nucleoside triphosphate pyrophosphorylase (xtp) | H2O + XTP -> H+ + Diphosphate + Xanthosine 5-phosphate | cytoplasm | 3.6.1.-, 3.6.1.66 | LHE_RS17475 or LHE_RS21180 | -
5'-nucleotidase (XMP) | H2O + Xanthosine 5-phosphate -> Phosphate + Xanthosine | cytoplasm | 3.1.3.5 | LHE_RS17015 | -
Xanthosine hydrolase | H2O + Xanthosine -> D-Ribose + Xanthine | cytoplasm | 3.2.2.1 | LHE_RS16485 | -
5'-nucleotidase (dCMP) | DCMP + H2O -> Deoxycytidine + Phosphate | cytoplasm | 3.1.3.5, 3.1.3.89 | LHE_RS12070 or LHE_RS17015 | -
Cytidylate kinase (CMP) | ATP + CMP <-> ADP + CDP | cytoplasm | 2.7.4.14, 2.7.4.25 | LHE_RS15145 or LHE_RS17080 | -
Pyruvate kinase(4) | CDP + H+ + Phosphoenolpyruvate -> CTP + Pyruvate | cytoplasm | 2.7.1.40 | pyk | -
Ribonucleoside triphosphate reductase  CTP | CTP + Reduced thioredoxin -> DCTP + H2O + Oxidized thioredoxin | cytoplasm | 1.17.4.2 | nrdJ | -
Ribonucleoside diphosphate reductase  CDP | CDP + Reduced thioredoxin -> DCDP + H2O + Oxidized thioredoxin | cytoplasm | 1.17.4.1 | nrdF and nrdE | -
Cytidylate kinase (dCMP) | ATP + DCMP <-> ADP + DCDP | cytoplasm | 2.7.4.13, 2.7.4.14, 2.7.4.25 | LHE_RS17080 or LHE_RS15145 | -
Nucleoside-diphosphate kinase (ATP:CDP) | ATP + CDP -> ADP + CTP | cytoplasm | 2.7.4.6 | LHE_RS21825 | -
5'-nucleotidase (UMP) | H2O + UMP -> Phosphate + Uridine | cytoplasm | 3.1.3.5 | LHE_RS17015 | -
Deoxyguanylate kinase (dGMP:ATP) | ATP + DGMP <-> ADP + DGDP | cytoplasm | 2.7.4.12, 2.7.4.13, 2.7.4.8 | LHE_RS19240 | -
Nucleoside-diphosphate kinase (ATP:dGDP) | ATP + DGDP -> ADP + DGTP | cytoplasm | 2.7.4.6 | LHE_RS21825 | -
Ribonucleoside diphosphate reductase  GDP | GDP + Reduced thioredoxin -> DGDP + H2O + Oxidized thioredoxin | cytoplasm | 1.17.4.1 | nrdE or nrdF | -
Ribonucleoside diphosphate reductase | ADP + Reduced thioredoxin -> DADP + H2O + Oxidized thioredoxin | cytoplasm | 1.17.4.1 | nrdE or nrdF | -
Deoxyadenylate kinase | ATP + DAMP <-> ADP + DADP | cytoplasm | 2.7.4.11, 2.7.4.13, 2.7.4.3 | LHE_RS21825 | -
Nucleoside-diphosphate kinase (ATP:UDP) | ATP + UDP -> ADP + UTP | cytoplasm | 2.7.4.6 | LHE_RS21825 | -
ADPribose diphosphatase | ADPribose + H2O -> AMP + 2 H+ + Alpha-D-Ribose 5-phosphate | cytoplasm | 3.6.1.13 | LHE_RS16245 | -
5'-nucleotidase (dAMP) | DAMP + H2O -> Deoxyadenosine + Phosphate | cytoplasm | 3.1.3.5, 3.1.3.89 | LHE_RS12070 or LHE_RS17015 | -
Purine-nucleoside phosphorylase (Deoxyadenosine) | Deoxyadenosine + Phosphate -> 2-Deoxy-D-ribose 1-phosphate + Adenine | cytoplasm | 2.4.2.1 | LHE_RS17400 | -
Deoxyadenosine deaminase | Deoxyadenosine + H2O + H+ -> Ammonium + Deoxyinosine | cytoplasm | 3.5.4.4 | LHE_RS14015 | -
Purine-nucleoside phosphorylase (Deoxyinosine) | Deoxyinosine + Phosphate -> 2-Deoxy-D-ribose 1-phosphate + Hypoxanthine | cytoplasm | 2.4.2.1, 2.4.2.4 | LHE_RS17400 | -